One subsystem of AGORA2 Escherichia coli KTE95, a genome-scale metabolic model of Escherichia coli KTE95, version 2.01: 204 reactions and 75 genes (part 2 of 2).

- H+ + Phosphatidylserine (14-methyl-hexadecanoyl, anteiso-C17) → CO2 + Phosphatidylethanolamine (14-methyl-hexadecanoyl, anteiso-C17) in the cytosol. anteisoheptadecanoyl-phosphatidylserine decarboxylase (EC 4.1.1.65), encoded by WGY_RS01380. MetaNetX MNXR28690.
- Glycerol 3-phosphate + H+ + fa1coa,Iso-C14:0 CoA Isotetradecanoyl-CoA → 1-isotetradecanoyl-sn-glycerol 3-phosphate (12-methyl-tridecanoyl, iso-C14) + CoA in the cytosol. isotetradecanoyl-glycerol-3-phosphate O-acyltransferase (EC 2.3.1.15), encoded by (WP_001272796.1 or WGY_RS01980) or (WGY_RS17355 and WGY_RS06960). MetaNetX MNXR28664.
- 1-isotetradecanoyl-sn-glycerol 3-phosphate (12-methyl-tridecanoyl, iso-C14) + fa1coa,Iso-C14:0 CoA Isotetradecanoyl-CoA → CoA + H+ + 1,2-diisotetradecanoyl-sn-glycerol 3-phosphate (12-methyl-tridecanoyl, iso-C14) in the cytosol. isotetradecanoyl-1-acylglycerol-3-phosphate O-acyltransferase (EC 2.3.1.51), encoded by WGY_RS07160 or WP_000965711.1. MetaNetX MNXR28673.
- CTP + H+ + 1,2-diisotetradecanoyl-sn-glycerol 3-phosphate (12-methyl-tridecanoyl, iso-C14) → CDP-1,2-diisotetradecanoylglycerol (12-methyl-tridecanoyl, iso-C14) + Diphosphate in the cytosol. isotetradecanoyl-phosphatidate cytidylyltransferase (EC 2.7.7.41), encoded by WP_000922446.1 or WGY_RS15935 or WGY_RS22225. MetaNetX MNXR80503.
- CDP-1,2-diisotetradecanoylglycerol (12-methyl-tridecanoyl, iso-C14) + Glycerol 3-phosphate → CMP + H+ + Phosphatidylglycerophosphate (12-methyltridecanoyl, iso-C14) in the cytosol. isotetradecanoyl-CDPdiacylglycerolsn-glycerol-3-phosphate 3-phosphatidyltransferase (EC 2.7.8.5), encoded by WGY_RS15940 or WGY_RS13205 or WP_001160187.1. MetaNetX MNXR28718.
- H2O + Phosphatidylglycerophosphate (12-methyltridecanoyl, iso-C14) → Phosphatidylglycerol (12-methyltridecanoyl, iso-C14) + phosphate in the cytosol. isotetradecanoyl-Phosphatidylglycerophosphate phosphohydrolase (EC 3.1.3.27), encoded by (WP_000154043.1 or WGY_RS21145) or (WGY_RS16295 or WP_001256552.1). MetaNetX MNXR28724.
- CDP-1,2-diisotetradecanoylglycerol (12-methyl-tridecanoyl, iso-C14) + L-serine → CMP + H+ + Phosphatidylserine (12-methyl-tridecanoyl, iso-C14) in the cytosol. isotetradecanoyl-CDPdiacylglycerol-serine O-phosphatidyltransferase (EC 2.7.8.8), encoded by WGY_RS09450. MetaNetX MNXR28685.
- H+ + Phosphatidylserine (12-methyl-tridecanoyl, iso-C14) → CO2 + Phosphatidylethanolamine (12-methyl-tridecanoyl, iso-C14) in the cytosol. isotetradecanoyl-phosphatidylserine decarboxylase (EC 4.1.1.65), encoded by WGY_RS01380. MetaNetX MNXR28691.
- Glycerol 3-phosphate + H+ + fa3coa,Iso-C15:0 CoA Isopentadecanoyl-CoA → 1-isopentadecanoyl-sn-glycerol 3-phosphate (13-methyl-tetradecanoyl, iso-C15) + CoA in the cytosol. isopentadecanoyl-glycerol-3-phosphate O-acyltransferase (EC 2.3.1.15), encoded by (WP_001272796.1 or WGY_RS01980) or (WGY_RS17355 and WGY_RS06960). MetaNetX MNXR28665.
- 1-isopentadecanoyl-sn-glycerol 3-phosphate (13-methyl-tetradecanoyl, iso-C15) + fa3coa,Iso-C15:0 CoA Isopentadecanoyl-CoA → CoA + H+ + 1,2-diisopentadecanoyl-sn-glycerol 3-phosphate (13-methyl-tetradecanoyl, iso-C15) in the cytosol. isopentadecanoyl-1-acylglycerol-3-phosphate O-acyltransferase (EC 2.3.1.51), encoded by WP_000965711.1 or WGY_RS07160. MetaNetX MNXR28674.
- CTP + H+ + 1,2-diisopentadecanoyl-sn-glycerol 3-phosphate (13-methyl-tetradecanoyl, iso-C15) → CDP-1,2-diisopentadecanoylglycerol (13-methyl-tetradecanoyl, iso-C15) + Diphosphate in the cytosol. isopentadecanoyl-phosphatidate cytidylyltransferase (EC 2.7.7.41), encoded by WGY_RS22225 or WGY_RS15935 or WP_000922446.1. MetaNetX MNXR80504.
- CDP-1,2-diisopentadecanoylglycerol (13-methyl-tetradecanoyl, iso-C15) + Glycerol 3-phosphate → CMP + H+ + Phosphatidylglycerophosphate (13-methyltetradecanoyl, iso-C15) in the cytosol. isopentadecanoyl-CDPdiacylglycerolsn-glycerol-3-phosphate 3-phosphatidyltransferase (EC 2.7.8.5), encoded by WP_001160187.1 or WGY_RS13205 or WGY_RS15940. MetaNetX MNXR28719.
- H2O + Phosphatidylglycerophosphate (13-methyltetradecanoyl, iso-C15) → Phosphatidylglycerol (13-methyltetradecanoyl, iso-C15) + phosphate in the cytosol. isopentadecanoyl-Phosphatidylglycerophosphate phosphohydrolase (EC 3.1.3.27), encoded by (WP_000154043.1 or WGY_RS21145) or (WGY_RS16295 or WP_001256552.1). MetaNetX MNXR28725.
- CDP-1,2-diisopentadecanoylglycerol (13-methyl-tetradecanoyl, iso-C15) + L-serine → CMP + H+ + Phosphatidylserine (13-methyl-tetradecanoyl, iso-C15) in the cytosol. isopentadecanoyl-CDPdiacylglycerol-serine O-phosphatidyltransferase (EC 2.7.8.8), encoded by WGY_RS09450. MetaNetX MNXR28686.
- H+ + Phosphatidylserine (13-methyl-tetradecanoyl, iso-C15) → CO2 + Phosphatidylethanolamine (13-methyl-tetradecanoyl, iso-C15) in the cytosol. isopentadecanoyl-phosphatidylserine decarboxylase (EC 4.1.1.65), encoded by WGY_RS01380. MetaNetX MNXR28692.
- Glycerol 3-phosphate + H+ + fa6coa,Iso-C16:0 CoA Isohexadecanoyl-CoA → 1-isohexadecanoyl-sn-glycerol 3-phosphate (14-methyl-pentadecanoyl, iso-C16) + CoA in the cytosol. isohexadecanoyl-glycerol-3-phosphate O-acyltransferase (EC 2.3.1.15), encoded by (WP_001272796.1 or WGY_RS01980) or (WGY_RS06960 and WGY_RS17355). MetaNetX MNXR28667.
- 1-isohexadecanoyl-sn-glycerol 3-phosphate (14-methyl-pentadecanoyl, iso-C16) + fa6coa,Iso-C16:0 CoA Isohexadecanoyl-CoA → CoA + H+ + 1,2-diisohexadecanoyl-sn-glycerol 3-phosphate (14-methyl-pentadecanoyl, iso-C16) in the cytosol. isohexadecanoyl-1-acylglycerol-3-phosphate O-acyltransferase (EC 2.3.1.51), encoded by WGY_RS07160 or WP_000965711.1. MetaNetX MNXR28676.
- CTP + H+ + 1,2-diisohexadecanoyl-sn-glycerol 3-phosphate (14-methyl-pentadecanoyl, iso-C16) → CDP-1,2-diisohexadecanoylglycerol (14-methyl-pentadecanoyl, iso-C16) + Diphosphate in the cytosol. isohexadecanoyl-phosphatidate cytidylyltransferase (EC 2.7.7.41), encoded by WGY_RS22225 or WP_000922446.1 or WGY_RS15935. MetaNetX MNXR80506.
- CDP-1,2-diisohexadecanoylglycerol (14-methyl-pentadecanoyl, iso-C16) + Glycerol 3-phosphate → CMP + H+ + Phosphatidylglycerophosphate (14-methylpentadecanoyl, iso-C16) in the cytosol. isohexadecanoyl-CDPdiacylglycerolsn-glycerol-3-phosphate 3-phosphatidyltransferase (EC 2.7.8.5), encoded by WGY_RS13205 or WGY_RS15940 or WP_001160187.1. MetaNetX MNXR28721.
- H2O + Phosphatidylglycerophosphate (14-methylpentadecanoyl, iso-C16) → Phosphatidylglycerol (14-methylpentadecanoyl, iso-C16) + phosphate in the cytosol. isohexadecanoyl-Phosphatidylglycerophosphate phosphohydrolase (EC 3.1.3.27), encoded by (WGY_RS21145 or WP_000154043.1) or (WGY_RS16295 or WP_001256552.1). MetaNetX MNXR28727.
- CDP-1,2-diisohexadecanoylglycerol (14-methyl-pentadecanoyl, iso-C16) + L-serine → CMP + H+ + Phosphatidylserine (14-methyl-pentadecanoyl, iso-C16) in the cytosol. isohexadecanoyl-CDPdiacylglycerol-serine O-phosphatidyltransferase (EC 2.7.8.8), encoded by WGY_RS09450. MetaNetX MNXR28688.
- H+ + Phosphatidylserine (14-methyl-pentadecanoyl, iso-C16) → CO2 + Phosphatidylethanolamine (14-methyl-pentadecanoyl, iso-C16) in the cytosol. isohexadecanoyl-phosphatidylserine decarboxylase (EC 4.1.1.65), encoded by WGY_RS01380. MetaNetX MNXR28694.
- Glycerol 3-phosphate + fa11coa, Iso-C17:0 CoA Isoheptadecanoyl-CoA → 1-isoheptadecanoyl-sn-glycerol 3-phosphate (15-methyl-hexadecanoyl, iso-C17) + CoA in the cytosol. isoheptadecanoyl-glycerol-3-phosphate O-acyltransferase (EC 2.3.1.15), encoded by (WGY_RS01980 or WP_001272796.1) or (WGY_RS17355 and WGY_RS06960). MetaNetX MNXR28662.
- 1-isoheptadecanoyl-sn-glycerol 3-phosphate (15-methyl-hexadecanoyl, iso-C17) + fa11coa, Iso-C17:0 CoA Isoheptadecanoyl-CoA → CoA + 1,2-diisoheptadecanoyl-sn-glycerol 3-phosphate (15-methyl-hexadecanoyl, iso-C17) in the cytosol. isoheptadecanoyl-1-acylglycerol-3-phosphate O-acyltransferase (EC 2.3.1.51), encoded by WP_000965711.1 or WGY_RS07160. MetaNetX MNXR28672.
- CTP + H+ + 1,2-diisoheptadecanoyl-sn-glycerol 3-phosphate (15-methyl-hexadecanoyl, iso-C17) → CDP-1,2-diisoheptadecanoylglycerol (15-methyl-hexadecanoyl, iso-C17) + Diphosphate in the cytosol. isoheptadecanoyl-phosphatidate cytidylyltransferase (EC 2.7.7.41), encoded by WGY_RS22225 or WGY_RS15935 or WP_000922446.1. MetaNetX MNXR80501.
- CDP-1,2-diisoheptadecanoylglycerol (15-methyl-hexadecanoyl, iso-C17) + Glycerol 3-phosphate → CMP + H+ + Phosphatidylglycerophosphate (15-methyl-hexadecanoyl, iso-C17) in the cytosol. isoheptadecanoyl-CDPdiacylglycerolsn-glycerol-3-phosphate 3-phosphatidyltransferase (EC 2.7.8.5), encoded by WGY_RS15940 or WGY_RS13205 or WP_001160187.1. MetaNetX MNXR28716.
- H2O + Phosphatidylglycerophosphate (15-methyl-hexadecanoyl, iso-C17) → Phosphatidylglycerol (15-methyl-hexadecanoyl, iso-C17) + phosphate in the cytosol. isoheptadecanoyl-Phosphatidylglycerophosphate phosphohydrolase (EC 3.1.3.27), encoded by (WGY_RS21145 or WP_000154043.1) or (WP_001256552.1 or WGY_RS16295). MetaNetX MNXR28722.
- CDP-1,2-diisoheptadecanoylglycerol (15-methyl-hexadecanoyl, iso-C17) + L-serine → CMP + H+ + Phosphatidylserine (15-methyl-hexadecanoyl, iso-C17) in the cytosol. isoheptadecanoyl-CDPdiacylglycerol-serine O-phosphatidyltransferase (EC 2.7.8.8), encoded by WGY_RS09450. MetaNetX MNXR28683.
- H+ + Phosphatidylserine (15-methyl-hexadecanoyl, iso-C17) → CO2 + Phosphatidylethanolamine (15-methyl-hexadecanoyl, iso-C17) in the cytosol. isoheptadecanoyl-phosphatidylserine decarboxylase (EC 4.1.1.65), encoded by WGY_RS01380. MetaNetX MNXR28689.
- CTP + Glycerol 3-phosphate + H+ → CDPglycerol + Diphosphate in the cytosol. glycerol-3-phosphate cytidylyltransferase (EC 2.7.7.39), encoded by WGY_RS07480 or WP_001544928.1. MetaNetX MNXR99874.
- Glycerol 3-phosphate + NAD+ ⇌ Dihydroxyacetone phosphate + H+ + NADH in the cytosol. Glycerol-3-Phosphate Dehydrogenase (NAD) (EC 1.1.1.94), encoded by WGY_RS04190 or WGY_RS04190. MetaNetX MNXR2438.
- Dihydroxyacetone phosphate + H2O → glycerone + phosphate in the cytosol. Alkaline Phosphatase (EC 3.1.3.1), encoded by (WP_000814390.1 or WGY_RS21320) or WP_000114248.1. MetaNetX MNXR662.
- Acyl coenzyme A + Dihydroxyacetone phosphate ⇌ 1-acylglycerone 3-phosphate(2-) + CoA + H+ in the cytosol. Acyl-CoA:glycerone-phosphate O-acyltransferase, encoded by WP_001122787.1 or WGY_RS02150.
- Glycerol 3-phosphate + NADP+ → Dihydroxyacetone phosphate + H+ + NADPH in the cytosol. glycerol-3-phosphate dehydrogenase (NADP) (EC 1.1.1.94), encoded by WGY_RS04190 or WGY_RS04190. Rhea 11099; KEGG R00844; MetaNetX MNXR99877.
- Glycerol 3-phosphate + Ubiquinone-8 → Dihydroxyacetone phosphate + Ubiquinol-8 in the cytosol. glycerol-3-phosphate dehydrogenase (ubiquinone-8) (EC 1.1.99.5), encoded by WP_000448151.1 or WP_001545017.1. MetaNetX MNXR69074.
- Glycerol 3-phosphate + Menaquinone 8 → Dihydroxyacetone phosphate + Menaquinol 8 in the cytosol. glycerol-3-phosphate dehydrogenase (menaquinone-8) (EC 1.1.99.5), encoded by WGY_RS05265 or (WGY_RS11370 and (WGY_RS11365 or WP_001209956.1)). MetaNetX MNXR26706.
- 2-Demethylmenaquinone 8 + Glycerol 3-phosphate → 2-Demethylmenaquinol 8 + Dihydroxyacetone phosphate in the cytosol. glycerol-3-phosphate dehydrogenase (demethylmenaquinone-8) (EC 1.1.99.5), encoded by WGY_RS05265 or ((WP_001209956.1 or WGY_RS11365) and WGY_RS11370). MetaNetX MNXR69075.
- FAD + Glycerol 3-phosphate → Dihydroxyacetone phosphate + FADH2 in the cytosol. glycerol 3 phosphate dehydrogenase FAD irreversible, encoded by (WGY_RS11365 or WP_001209956.1) or WGY_RS05265 or WGY_RS11370 or (WP_000448151.1 or WP_001545017.1).
- CDP-1,2-ditetradecanoylglycerol + L-serine → CMP + H+ + phosphatidylserine (ditetradecanoyl, n-C14:0) in the cytosol. Phosphatidylserine syntase (n-C14:0) (EC 2.7.8.8), encoded by WGY_RS09450. MetaNetX MNXR69813.
- H+ + phosphatidylserine (ditetradecanoyl, n-C14:0) → CO2 + phosphatidylethanolamine (ditetradecanoyl, n-C14:0) in the cytosol. Phosphatidylserine decarboxylase (n-C14:0) (EC 4.1.1.65), encoded by WGY_RS01380. MetaNetX MNXR69802.
- N-Acyl-L-amino acid + H2O ⇌ R total + H+ + L-2-Amino acid in the cytosol. N-Acyl-L-amino-acid amidohydrolase, encoded by WP_001277792.1.
- 1,2-Diacyl-sn-glycerol (didodecanoyl, n-C12:0) + ATP → ADP + H+ + 1,2-didodecanoyl-sn-glycerol 3-phosphate in the cytosol. diacylglycerol kinase (n-C12:0) (EC 2.7.1.107), encoded by WGY_RS01975 or WP_000002913.1. MetaNetX MNXR94179.
- 1,2-Diacyl-sn-glycerol (ditetradecanoyl, n-C14:0) + ATP → ADP + H+ + 1,2-ditetradecanoyl-sn-glycerol 3-phosphate in the cytosol. diacylglycerol kinase (n-C14:0) (EC 2.7.1.107), encoded by WGY_RS01975 or WP_000002913.1. MetaNetX MNXR94180.
- 1,2-Diacyl-sn-glycerol (ditetradec-7-enoyl, n-C14:1) + ATP → ADP + H+ + 1,2-ditetradec-7-enoyl-sn-glycerol 3-phosphate in the cytosol. diacylglycerol kinase (n-C14:1) (EC 2.7.1.107), encoded by WGY_RS01975 or WP_000002913.1. MetaNetX MNXR94181.
- 1,2-Diacyl-sn-glycerol (dihexadecanoyl, n-C16:0) + ATP → ADP + H+ + 1,2-dihexadecanoyl-sn-glycerol 3-phosphate in the cytosol. diacylglycerol kinase (n-C16:0) (EC 2.7.1.107), encoded by WGY_RS01975 or WP_000002913.1. MetaNetX MNXR82117.
- 1,2-Diacyl-sn-glycerol (dihexadec-9-enoyl, n-C16:1) + ATP → ADP + H+ + 1,2-dihexadec-9-enoyl-sn-glycerol 3-phosphate in the cytosol. diacylglycerol kinase (n-C16:1) (EC 2.7.1.107), encoded by WP_000002913.1 or WGY_RS01975. MetaNetX MNXR94182.
- 1,2-Diacyl-sn-glycerol (dioctadecanoyl, n-C18:0) + ATP → ADP + H+ + 1,2-dioctadecanoyl-sn-glycerol 3-phosphate in the cytosol. diacylglycerol kinase (n-C18:0) (EC 2.7.1.107), encoded by WGY_RS01975 or WP_000002913.1. MetaNetX MNXR94183.
- 1,2-Diacyl-sn-glycerol (dioctadec-11-enoyl, n-C18:1) + ATP → ADP + H+ + 1,2-dioctadec-11-enoyl-sn-glycerol 3-phosphate in the cytosol. diacylglycerol kinase (n-C18:1) (EC 2.7.1.107), encoded by WGY_RS01975 or WP_000002913.1. MetaNetX MNXR94184.
- (2-Aminoethyl)phosphonate + CTP + H+ → CMP-2-aminoethylphosphonate + Diphosphate in the cytosol. Ethanolamine-Phosphate Cytidylyltransferase (EC 2.7.7.14), encoded by WGY_RS19750.
- sn-Glycero-3-phosphocholine + H2O → Choline + Glycerol 3-phosphate + H+ in the cytosol. Glycerophosphodiester Phosphodiesterase (Glycerophosphocholine) (EC 3.1.4.2, 3.1.4.46), encoded by (WGY_RS05135 or WP_000779113.1 or WP_000073586.1) or WGY_RS11380. Rhea 16064; KEGG R01030; MetaNetX MNXR100410.
- Choline + NADP+ ⇌ betaine aldehyde + H+ + NADPH in the cytosol. Choline dehydrogenase (NADP), encoded by WGY_RS26775 or WGY_RS21565 or WGY_RS16480 or WGY_RS15580 or WGY_RS04285 or WP_001362455.1 or WP_001058802.1 or WGY_RS00870.
- cholesterol + Phosphatidylcholine → lysophosphatidylcholine + cholesterol ester in the cytosol. Phosphatidylcholine:Sterol O-Acyltransferase (EC 2.3.1.43), encoded by WP_000524946.1 or WGY_RS19070 or WP_000118805.1. Rhea 21207; KEGG R02114.
- 2-Acyl-Sn-Glycero-3-Phosphocholine ⇌ lysophosphatidylcholine in the cytosol. Lysolecithin 2,3-acylmutase, encoded by WGY_RS06340 or WP_000071137.1.
- 1,2-Dianteisoheptadecanoyl-sn-glycerol + ATP → ADP + H+ + 1,2-dianteisoheptadecanoyl-sn-glycerol 3-phosphate (14-methyl-hexadecanoyl, anteiso-C17) in the cytosol. anteisoheptadecanoyl-Diacylglycerol kinase (EC 2.7.1.107), encoded by WGY_RS01975 or WP_000002913.1. MetaNetX MNXR28711.
- 1,2-Dianteisopentadecanoyl-sn-glycerol + ATP → ADP + H+ + 1,2-dianteisopentadecanoyl-sn-glycerol 3-phosphate (12-methyl-tetradecanoyl, anteiso-C15) in the cytosol. anteisopentadecanoyl-Diacylglycerol kinase (EC 2.7.1.107), encoded by WP_000002913.1 or WGY_RS01975. MetaNetX MNXR28714.
- 1,2-Diisoheptadecanoyl-sn-glycerol + ATP → ADP + H+ + 1,2-diisoheptadecanoyl-sn-glycerol 3-phosphate (15-methyl-hexadecanoyl, iso-C17) in the cytosol. isoheptadecanoyl-Diacylglycerol kinase (EC 2.7.1.107), encoded by WGY_RS01975 or WP_000002913.1. MetaNetX MNXR28710.
- 1,2-Diisohexadecanoyl-sn-glycerol + ATP → ADP + H+ + 1,2-diisohexadecanoyl-sn-glycerol 3-phosphate (14-methyl-pentadecanoyl, iso-C16) in the cytosol. isohexadecanoyl-Diacylglycerol kinase (EC 2.7.1.107), encoded by WP_000002913.1 or WGY_RS01975. MetaNetX MNXR28715.
- 1,2-Diisopentadecanoyl-sn-glycerol + ATP → ADP + H+ + 1,2-diisopentadecanoyl-sn-glycerol 3-phosphate (13-methyl-tetradecanoyl, iso-C15) in the cytosol. isopentadecanoyl-Diacylglycerol kinase (EC 2.7.1.107), encoded by WGY_RS01975 or WP_000002913.1. MetaNetX MNXR28713.
- 1,2-Diisotetradecanoyl-sn-glycerol + ATP → ADP + H+ + 1,2-diisotetradecanoyl-sn-glycerol 3-phosphate (12-methyl-tridecanoyl, iso-C14) in the cytosol. isotetradecanoyl-Diacylglycerol kinase (EC 2.7.1.107), encoded by WGY_RS01975 or WP_000002913.1. MetaNetX MNXR28712.
- 1-Acyl-sn-glycero-3-phosphoethanolamine (n-C12:0) + H2O → laurate + sn-Glycero-3-phosphoethanolamine + H+ in the cytosol. Lysophospholipase L1 (2-acylglycerophosphoethanolamine, n-C12:0) (EC 3.1.1.5), encoded by WP_001545056.1 or WGY_RS03045. MetaNetX MNXR94194.
- sn-Glycero-3-phosphoethanolamine + H2O → Ethanolamine + Glycerol 3-phosphate + H+ in the cytosol. Glycerophosphodiester phosphodiesterase (Glycerophosphoethanolamine) (EC 3.1.4.46), encoded by (WP_000779113.1 or WP_000073586.1 or WGY_RS05135) or WGY_RS11380. MetaNetX MNXR2803.
- 1-Acyl-sn-glycero-3-phosphoethanolamine (n-C14:0) + H2O → sn-Glycero-3-phosphoethanolamine + H+ + tetradecanoate (n-C14:0) in the cytosol. Lysophospholipase L1 (2-acylglycerophosphoethanolamine, n-C14:0) (EC 3.1.1.5), encoded by WGY_RS03045 or WP_001545056.1. MetaNetX MNXR3277.
- 1-Acyl-sn-glycero-3-phosphoethanolamine (n-C14:1) + H2O → sn-Glycero-3-phosphoethanolamine + H+ + tetradecenoate (n-C14:1) in the cytosol. Lysophospholipase L1 (2-acylglycerophosphoethanolamine, n-C14:1) (EC 3.1.1.5), encoded by WP_001545056.1 or WGY_RS03045. MetaNetX MNXR94195.
- 1-Acyl-sn-glycero-3-phosphoethanolamine (n-C16:0) + H2O → sn-Glycero-3-phosphoethanolamine + H+ + Hexadecanoate (n-C16:0) in the cytosol. Lysophospholipase L1 (2-acylglycerophosphoethanolamine, n-C16:0) (EC 3.1.1.5), encoded by WP_001545056.1 or WGY_RS03045. MetaNetX MNXR3279.
- 1-Acyl-sn-glycero-3-phosphoethanolamine (n-C16:1) + H2O → sn-Glycero-3-phosphoethanolamine + H+ + Hexadecenoate (n-C16:1) in the cytosol. Lysophospholipase L1 (2-acylglycerophosphoethanolamine, n-C16:1) (EC 3.1.1.5), encoded by WGY_RS03045 or WP_001545056.1. MetaNetX MNXR94196.
- 1-Acyl-sn-glycero-3-phosphoethanolamine (n-C18:0) + H2O → sn-Glycero-3-phosphoethanolamine + H+ + octadecanoate (n-C18:0) in the cytosol. Lysophospholipase L1 (2-acylglycerophosphoethanolamine, n-C18:0) (EC 3.1.1.5), encoded by WP_001545056.1 or WGY_RS03045. MetaNetX MNXR80382.
- 1-Acyl-sn-glycero-3-phosphoethanolamine (n-C18:1) + H2O → sn-Glycero-3-phosphoethanolamine + H+ + octadecenoate (n-C18:1) in the cytosol. Lysophospholipase L1 (2-acylglycerophosphoethanolamine, n-C18:1) (EC 3.1.1.5), encoded by WGY_RS03045 or WP_001545056.1. MetaNetX MNXR80383.
- 1-Acyl-sn-glycero-3-phosphoglycerol (n-C12:0) + H2O → laurate + Glycerophosphoglycerol + H+ in the cytosol. Lysophospholipase L1 (2-acylglycerophosphoglycerol, n-C12:0) (EC 3.1.1.5), encoded by WGY_RS03045 or WP_001545056.1. MetaNetX MNXR94197.
- Glycerophosphoglycerol + H2O → Glycerol 3-phosphate + Glycerol + H+ in the cytosol. Glycerophosphodiester phosphodiesterase (Glycerophosphoglycerol) (EC 3.1.4.46), encoded by (WGY_RS05135 or WP_000779113.1 or WP_000073586.1) or WGY_RS11380. MetaNetX MNXR69183.
- 1-Acyl-sn-glycero-3-phosphoglycerol (n-C14:0) + H2O → Glycerophosphoglycerol + H+ + tetradecanoate (n-C14:0) in the cytosol. Lysophospholipase L1 (2-acylglycerophosphoglycerol, n-C14:0) (EC 3.1.1.5), encoded by WP_001545056.1 or WGY_RS03045. MetaNetX MNXR94198.
- 1-Acyl-sn-glycero-3-phosphoglycerol (n-C14:1) + H2O → Glycerophosphoglycerol + H+ + tetradecenoate (n-C14:1) in the cytosol. Lysophospholipase L1 (2-acylglycerophosphoglycerol, n-C14:1) (EC 3.1.1.5), encoded by WGY_RS03045 or WP_001545056.1. MetaNetX MNXR94199.
- 1-Acyl-sn-glycero-3-phosphoglycerol (n-C16:0) + H2O → Glycerophosphoglycerol + H+ + Hexadecanoate (n-C16:0) in the cytosol. Lysophospholipase L1 (2-acylglycerophosphoglycerol, n-C16:0) (EC 3.1.1.5), encoded by WP_001545056.1 or WGY_RS03045. MetaNetX MNXR94200.
- 1-Acyl-sn-glycero-3-phosphoglycerol (n-C16:1) + H2O → Glycerophosphoglycerol + H+ + Hexadecenoate (n-C16:1) in the cytosol. Lysophospholipase L1 (2-acylglycerophosphoglycerol, n-C16:1) (EC 3.1.1.5), encoded by WGY_RS03045 or WP_001545056.1. MetaNetX MNXR94201.
- 1-Acyl-sn-glycero-3-phosphoglycerol (n-C18:0) + H2O → Glycerophosphoglycerol + H+ + octadecanoate (n-C18:0) in the cytosol. Lysophospholipase L1 (2-acylglycerophosphoglycerol, n-C18:0) (EC 3.1.1.5), encoded by WP_001545056.1 or WGY_RS03045. MetaNetX MNXR94202.
- 1-Acyl-sn-glycero-3-phosphoglycerol (n-C18:1) + H2O → Glycerophosphoglycerol + H+ + octadecenoate (n-C18:1) in the cytosol. Lysophospholipase L1 (2-acylglycerophosphoglycerol, n-C18:1) (EC 3.1.1.5), encoded by WP_001545056.1 or WGY_RS03045. MetaNetX MNXR69346.
- 2-dodecanoyl-sn-glycerol 3-phosphate + H2O → laurate + Glycerol 3-phosphate + 2 H+ in the cytosol. Lysophospholipase L2 (2-acylglycerophosphotidate, n-C12:0) (EC 3.1.1.5), encoded by WP_001545056.1 or WGY_RS03045. MetaNetX MNXR69347.
- 2-tetradecanoyl-sn-glycerol 3-phosphate + H2O → Glycerol 3-phosphate + 2 H+ + tetradecanoate (n-C14:0) in the cytosol. Lysophospholipase L2 (2-acylglycerophosphotidate, n-C14:0) (EC 3.1.1.5), encoded by WGY_RS03045 or WP_001545056.1. MetaNetX MNXR69348.
- 2-tetradec-7-enoyl-sn-glycerol 3-phosphate + H2O → Glycerol 3-phosphate + 2 H+ + tetradecenoate (n-C14:1) in the cytosol. Lysophospholipase L2 (2-acylglycerophosphotidate, n-C14:1) (EC 3.1.1.5), encoded by WP_001545056.1 or WGY_RS03045. MetaNetX MNXR69349.
- 2-hexadecanoyl-sn-glycerol 3-phosphate + H2O → Glycerol 3-phosphate + 2 H+ + Hexadecanoate (n-C16:0) in the cytosol. Lysophospholipase L2 (2-acylglycerophosphotidate, n-C16:0) (EC 3.1.1.5), encoded by WGY_RS03045 or WP_001545056.1. MetaNetX MNXR83224.
- 2-hexadec-9-enoyl-sn-glycerol 3-phosphate + H2O → Glycerol 3-phosphate + 2 H+ + Hexadecenoate (n-C16:1) in the cytosol. Lysophospholipase L2 (2-acylglycerophosphotidate, n-C16:1) (EC 3.1.1.5), encoded by WP_001545056.1 or WGY_RS03045. MetaNetX MNXR80385.
- 2-octadecanoyl-sn-glycerol 3-phosphate + H2O → Glycerol 3-phosphate + 2 H+ + octadecanoate (n-C18:0) in the cytosol. Lysophospholipase L2 (2-acylglycerophosphotidate, n-C18:0) (EC 3.1.1.5), encoded by WGY_RS03045 or WP_001545056.1. MetaNetX MNXR83225.
- 2-octadec-11-enoyl-sn-glycerol 3-phosphate + H2O → Glycerol 3-phosphate + 2 H+ + octadecenoate (n-C18:1) in the cytosol. Lysophospholipase L2 (2-acylglycerophosphotidate, n-C18:1) (EC 3.1.1.5), encoded by WGY_RS03045 or WP_001545056.1. MetaNetX MNXR69352.
- 2-Acyl-sn-glycero-3-phosphoethanolamine (n-C12:0) + H2O → laurate + sn-Glycero-3-phosphoethanolamine + H+ in the cytosol. Lysophospholipase L2 (2-acylglycerophosphoethanolamine, n-C12:0) (EC 3.1.1.5), encoded by WGY_RS03045 or WP_001545056.1. MetaNetX MNXR94217.
- 2-Acyl-sn-glycero-3-phosphoethanolamine (n-C14:0) + H2O → sn-Glycero-3-phosphoethanolamine + H+ + tetradecanoate (n-C14:0) in the cytosol. Lysophospholipase L2 (2-acylglycerophosphoethanolamine, n-C14:0) (EC 3.1.1.5), encoded by WGY_RS03045 or WP_001545056.1. MetaNetX MNXR3312.
- 2-Acyl-sn-glycero-3-phosphoethanolamine (n-C14:1) + H2O → sn-Glycero-3-phosphoethanolamine + H+ + tetradecenoate (n-C14:1) in the cytosol. Lysophospholipase L2 (2-acylglycerophosphoethanolamine, n-C14:1) (EC 3.1.1.5), encoded by WGY_RS03045 or WP_001545056.1. MetaNetX MNXR94218.
- 2-Acyl-sn-glycero-3-phosphoethanolamine (n-C16:0) + H2O → sn-Glycero-3-phosphoethanolamine + H+ + Hexadecanoate (n-C16:0) in the cytosol. Lysophospholipase L2 (2-acylglycerophosphoethanolamine, n-C16:0) (EC 3.1.1.5), encoded by WP_001545056.1 or WGY_RS03045. MetaNetX MNXR69370.
- 2-Acyl-sn-glycero-3-phosphoethanolamine (n-C16:1) + H2O → sn-Glycero-3-phosphoethanolamine + H+ + Hexadecenoate (n-C16:1) in the cytosol. Lysophospholipase L2 (2-acylglycerophosphoethanolamine, n-C16:1) (EC 3.1.1.5), encoded by WP_001545056.1 or WGY_RS03045. MetaNetX MNXR94219.
- 2-Acyl-sn-glycero-3-phosphoethanolamine (n-C18:0) + H2O → sn-Glycero-3-phosphoethanolamine + H+ + octadecanoate (n-C18:0) in the cytosol. Lysophospholipase L2 (2-acylglycerophosphoethanolamine, n-C18:0) (EC 3.1.1.5), encoded by WP_001545056.1 or WGY_RS03045. MetaNetX MNXR69371.
- 2-Acyl-sn-glycero-3-phosphoethanolamine (n-C18:1) + H2O → sn-Glycero-3-phosphoethanolamine + H+ + octadecenoate (n-C18:1) in the cytosol. Lysophospholipase L2 (2-acylglycerophosphoethanolamine, n-C18:1) (EC 3.1.1.5), encoded by WP_001545056.1 or WGY_RS03045. MetaNetX MNXR94220.
- 2-Acyl-sn-glycero-3-phosphoglycerol (n-C12:0) + H2O → laurate + Glycerophosphoglycerol + H+ in the cytosol. Lysophospholipase L2 (2-acylglycerophosphoglycerol, n-C12:0) (EC 3.1.1.5), encoded by WGY_RS03045 or WP_001545056.1. MetaNetX MNXR94221.
- 2-Acyl-sn-glycero-3-phosphoglycerol (n-C14:0) + H2O → Glycerophosphoglycerol + H+ + tetradecanoate (n-C14:0) in the cytosol. Lysophospholipase L2 (2-acylglycerophosphoglycerol, n-C14:0) (EC 3.1.1.5), encoded by WP_001545056.1 or WGY_RS03045. MetaNetX MNXR94222.
- 2-Acyl-sn-glycero-3-phosphoglycerol (n-C14:1) + H2O → Glycerophosphoglycerol + H+ + tetradecenoate (n-C14:1) in the cytosol. Lysophospholipase L2 (2-acylglycerophosphoglycerol, n-C14:1) (EC 3.1.1.5), encoded by WGY_RS03045 or WP_001545056.1. MetaNetX MNXR94223.
- 2-Acyl-sn-glycero-3-phosphoglycerol (n-C16:0) + H2O → Glycerophosphoglycerol + H+ + Hexadecanoate (n-C16:0) in the cytosol. Lysophospholipase L2 (2-acylglycerophosphoglycerol, n-C16:0) (EC 3.1.1.5), encoded by WGY_RS03045 or WP_001545056.1. MetaNetX MNXR94224.
- 2-Acyl-sn-glycero-3-phosphoglycerol (n-C16:1) + H2O → Glycerophosphoglycerol + H+ + Hexadecenoate (n-C16:1) in the cytosol. Lysophospholipase L2 (2-acylglycerophosphoglycerol, n-C16:1) (EC 3.1.1.5), encoded by WGY_RS03045 or WP_001545056.1. MetaNetX MNXR94225.
- 2-Acyl-sn-glycero-3-phosphoglycerol (n-C18:0) + H2O → Glycerophosphoglycerol + H+ + octadecanoate (n-C18:0) in the cytosol. Lysophospholipase L2 (2-acylglycerophosphoglycerol, n-C18:0) (EC 3.1.1.5), encoded by WP_001545056.1 or WGY_RS03045. MetaNetX MNXR94226.
- 2-Acyl-sn-glycero-3-phosphoglycerol (n-C18:1) + H2O → Glycerophosphoglycerol + H+ + octadecenoate (n-C18:1) in the cytosol. Lysophospholipase L2 (2-acylglycerophosphoglycerol, n-C18:1) (EC 3.1.1.5), encoded by WGY_RS03045 or WP_001545056.1. MetaNetX MNXR94227.
- H2O + Serine phosphoethanolamine ⇌ O-phosphonatoethanaminium(1-) + H+ + L-serine in the cytosol. Serine-phosphoethanolamine ethanolaminephosphohydrolase, encoded by WGY_RS07080.
- CTP + O-phosphonatoethanaminium(1-) + H+ → CDP-ethanolamine(1-) + Diphosphate in the cytosol. Phosphoethanolamine Cytidyltransferase (EC 2.7.7.14), encoded by WGY_RS19750. Rhea 24595; KEGG R02038; MetaNetX MNXR102498.
- 1-alkyl 2-acylglycerol + CDP-ethanolamine(1-) + H+ → 1-alkyl 2-acylglycerol 3-phosphoethanolamine + CMP + H2O in the cytosol. Alkyl Acylglycerol Phosphoethanolamine Transferase, encoded by WP_000964122.1 or WGY_RS22645.
- S-Adenosyl-L-methionine + O-phosphonatoethanaminium(1-) ⇌ N-methylethanolaminium phosphate(1-) + S-Adenosyl-L-homocysteine + H+ in the cytosol. S-Adenosyl-L-Methionine:Ethanolamine-Phosphate N-Methyltransferase (EC 2.1.1.103), encoded by WP_000139099.1. KEGG R02037; MetaNetX MNXR105345.
- N-methylethanolaminium phosphate(1-) + CTP + H+ ⇌ CDP-N-methylethanolamine + Diphosphate in the cytosol. CTP:N-methylethanolamine-phosphate cytidylyltransferase, encoded by WP_000246131.1 or WGY_RS08450.

Subsystem: Glycerophospholipid metabolism